blankName (saracardoso/Metabolic_Models): Transport reactions (part 10 of 21)
Organism: Homo sapiens
4034 reactions and 586 genes.

1580. MAR00304
   mead acid [extracellular] => mead acid [cytosol]
   Genes: SLC27A6 or FABP3 or SLC27A1 or CD36 or SLC27A3 or FABP2 or FABP1 or FABP7 or FABP5 or SLC27A4 or FABP6 or FABP4 or FABP12 or FABP9

1581. MAR00307
   ATP [cytosol] + H2O [cytosol] + mead acid [cytosol] => ADP [cytosol] + H+ [cytosol] + mead acid [extracellular] + Pi [cytosol]
   Genes: ABCA1 Closed in the default model.

1582. MAR00195
   myristic acid [extracellular] => myristic acid [cytosol]
   Genes: SLC27A6 or FABP3 or SLC27A1 or CD36 or SLC27A3 or FABP2 or FABP1 or FABP7 or FABP5 or SLC27A4 or FABP6 or FABP4 or FABP12 or FABP9
   Evidence: PMID 12856180, 12883891, 11023036, 1554704, 18021224, 4553030, 793184, 8725559, 8781017, 12739169 Closed in the default model.

1583. MAR00198
   ATP [cytosol] + H2O [cytosol] + myristic acid [cytosol] => ADP [cytosol] + H+ [cytosol] + myristic acid [extracellular] + Pi [cytosol]
   Genes: ABCA1
   Evidence: PMID 16858612

1584. Uptake of Hexadecanoate
   ATP [cytosol] + CoA [cytosol] + myristic acid [extracellular] => AMP [cytosol] + myristoyl-CoA [cytosol] + PPi [cytosol]
   Evidence: PMID 10518211, 20086080, 12856180, 26635907 Closed in the default model.

1585. MAR00017
   SMCFA-blood-pool => 0.125 butyrate + 0.125 decanoic acid + 0.125 heptylic acid + 0.125 hexanoic acid + 0.125 nonanoic acid + 0.125 octanoic acid + 0.125 undecylic acid + 0.125 valeric acid  (extracellular) Closed in the default model.

1586. MAR00179
   decanoic acid [extracellular] <=> decanoic acid [cytosol]
   Genes: SLC27A6 or FABP3 or SLC27A1 or CD36 or SLC27A3 or FABP2 or FABP1 or FABP7 or FABP5 or SLC27A4 or FABP6 or FABP4 or FABP12 or FABP9
   Evidence: PMID 12856180, 12883891, 11023036, 1554704, 18021224, 4553030, 793184, 8725559, 8781017, 12739169

1587. ATP-Binding Cassette (ABC) Tcdb:3.A.1.211.1, EC 1.3.1.27
   ATP [cytosol] + decanoic acid [cytosol] + H2O [cytosol] => ADP [cytosol] + decanoic acid [extracellular] + H+ [cytosol] + Pi [cytosol]
   Genes: ABCA1
   Evidence: PMID 16858612 Closed in the default model.

1588. MAR00170
   heptylic acid [extracellular] => heptylic acid [cytosol]
   Genes: SLC27A6 or FABP3 or SLC27A1 or CD36 or SLC27A3 or FABP2 or FABP1 or FABP7 or FABP5 or SLC27A4 or FABP6 or FABP4 or FABP12 or FABP9 Closed in the default model.

1589. MAR00167
   hexanoic acid [extracellular] <=> hexanoic acid [cytosol]
   Genes: SLC27A6 or FABP3 or SLC27A1 or CD36 or SLC27A3 or FABP2 or FABP1 or FABP7 or FABP5 or SLC27A4 or FABP6 or FABP4 or FABP12 or FABP9

1590. MAR00176
   nonanoic acid [extracellular] <=> nonanoic acid [cytosol]
   Genes: SLC27A6 or FABP3 or SLC27A1 or CD36 or SLC27A3 or FABP2 or FABP1 or FABP7 or FABP5 or SLC27A4 or FABP6 or FABP4 or FABP12 or FABP9

1591. MAR00173
   octanoic acid [extracellular] <=> octanoic acid [cytosol]
   Genes: SLC27A6 or FABP3 or SLC27A1 or CD36 or SLC27A3 or FABP2 or FABP1 or FABP7 or FABP5 or SLC27A4 or FABP6 or FABP4 or FABP12 or FABP9

1592. MAR00183
   undecylic acid [extracellular] => undecylic acid [cytosol]
   Genes: SLC27A6 or FABP3 or SLC27A1 or CD36 or SLC27A3 or FABP2 or FABP1 or FABP7 or FABP5 or SLC27A4 or FABP6 or FABP4 or FABP12 or FABP9 Closed in the default model.

1593. MAR00164
   valeric acid [extracellular] <=> valeric acid [cytosol]
   Genes: SLC27A6 or FABP3 or SLC27A1 or CD36 or SLC27A3 or FABP2 or FABP1 or FABP7 or FABP5 or SLC27A4 or FABP6 or FABP4 or FABP12 or FABP9

1594. MAR00440
   phytanic acid [extracellular] => phytanic acid [cytosol]

1595. MAR03478
   phytanic acid [cytosol] => phytanic acid [peroxisome]

1596. MAR00470
   ATP [cytosol] + bile-PC pool [cytosol] + H2O [cytosol] => ADP [cytosol] + bile-PC pool [extracellular] + H+ [cytosol] + Pi [cytosol]
   Genes: ABCB4
   Evidence: PMID 12663868, 16622704, 17404808

1597. MAR00770
   glucosylceramide pool [cytosol] <=> glucosylceramide pool [extracellular]
   Genes: GLTP

1598. Endocytosis of Glucosylceramide
   ATP [Golgi apparatus] + glucosylceramide pool [extracellular] + H2O [Golgi apparatus] => ADP [Golgi apparatus] + glucosylceramide pool [Golgi apparatus] + H+ [Golgi apparatus] + Pi [Golgi apparatus] Closed in the default model.

1599. MAR08146
   glucosylceramide pool [cytosol] <=> glucosylceramide pool [Golgi apparatus]
   Genes: CERT1

1600. Vesicle Transport of Glucosylceramide from Golgi to Extracellular
   glucosylceramide pool [Golgi apparatus] => glucosylceramide pool [extracellular] Closed in the default model.

1601. Endocytosis of Glucosylceramide
   ATP [lysosome] + glucosylceramide pool [extracellular] + H2O [lysosome] => ADP [lysosome] + glucosylceramide pool [lysosome] + H+ [lysosome] + Pi [lysosome] Closed in the default model.

1602. MAR00769
   glucosylceramide pool [cytosol] <=> glucosylceramide pool [lysosome]

1603. MAR00782
   sphingosine-1-phosphate [cytosol] <=> sphingosine-1-phosphate [extracellular]

1604. MAR03858
   D-lactate [extracellular] + H+ [extracellular] => D-lactate [cytosol] + H+ [cytosol]
   Genes: SLC16A8 or SLC16A6 or SLC16A7 or SLC16A3 or SLC16A1 or SLC16A4 or SLC16A5

1605. MAR08513
   D-lactate [cytosol] + H+ [cytosol] <=> D-lactate [mitochondria] + H+ [mitochondria]
   Genes: SLC16A1

1606. MAR03959
   O2- [cytosol] => O2- [extracellular] Closed in the default model.

1607. MAR03964
   ATP + H2O => ADP + H+ + Pi  (cytosol) Closed in the default model.

1608. MAR04062
   pyridoxal [cytosol] <=> pyridoxal [extracellular]
   Evidence: PMID 14977409, 4469603

1609. MAR04063
   pyridoxal-phosphate [cytosol] <=> pyridoxal-phosphate [extracellular]
   Evidence: PMID 14977409

1610. MAR04249
   xanthurenate [cytosol] <=> xanthurenate [extracellular]
   Evidence: PMID 18124509, 6027578

1611. MAR04432
   methylimidazoleacetic acid [cytosol] <=> methylimidazoleacetic acid [extracellular]

1612. MAR04847
   adenine [cytosol] <=> adenine [extracellular]
   Genes: SLC29A2
   Evidence: PMID 12838422, 168203, 3728675, 8438778, 12006583, 14747464, 16595656, 17187757, 17279066, 6778226, 7479738, 7419607, 1260500

1613. MAR04848
   hypoxanthine [cytosol] <=> hypoxanthine [extracellular]
   Genes: SLC29A2
   Evidence: PMID 12838422, 168203, 3728675, 8438778, 12006583, 14747464, 16595656, 17187757, 17279066, 6778226, 7479738, 7419607, 1260500

1614. MAR04873
   NH3 [cytosol] => NH3 [extracellular]
   Genes: RHAG
   Evidence: PMID 3888072 Closed in the default model.

1615. MAR04882
   uracil [cytosol] <=> uracil [extracellular]
   Genes: SLC29A2
   Evidence: PMID 12838422, 168203, 3728675, 8438778, 12006583, 14747464, 16595656, 17187757, 17279066, 6778226, 7479738, 7419607, 1260500

1616. MAR04885
   H2O [cytosol] => H2O [extracellular]
   Genes: AQP6 or SLC5A1 or AQP8 or AQP10 or AQP5 or AQP7 or AQP3 or AQP2 or AQP4 or AQP1 or AQP7B
   Evidence: PMID 3888072, 4684694 Closed in the default model.

1617. MAR04896
   O2 [cytosol] <=> O2 [extracellular]

1618. MAR04910
   3 Na+ [extracellular] + Pi [extracellular] => 3 Na+ [cytosol] + Pi [cytosol]
   Genes: SLC17A2 or SLC17A3 or SLC17A1 or SLC34A1 or SLC17A4 or SLC34A2
   Evidence: PMID 12750889, 12759754, 12806205, 12811560 Closed in the default model.

1619. MAR04911
   3 Na+ [extracellular] + 2 Pi [extracellular] => 3 Na+ [cytosol] + 2 Pi [cytosol]
   Genes: SLC20A1 or SLC20A2

1620. MAR04912
   2 Na+ [extracellular] + Pi [extracellular] => 2 Na+ [cytosol] + Pi [cytosol]
   Genes: SLC20A1 or SLC20A2 or SLC34A3

1621. MAR04919
   CO2 [cytosol] <=> CO2 [extracellular]
   Evidence: PMID 3888072, 911815

1622. MAR04938
   3 Na+ [extracellular] + succinate [extracellular] => 3 Na+ [cytosol] + succinate [cytosol]
   Genes: SLC13A3
   Evidence: PMID 12739168, 12915942

1623. MAR04939
   2 Na+ [extracellular] + succinate [extracellular] => 2 Na+ [cytosol] + succinate [cytosol]
   Genes: SLC13A2 Closed in the default model.

1624. MAR04947
   UTP [cytosol] <=> UTP [extracellular]
   Evidence: PMID 179827, 9305892

1625. MAR04948
   acetaldehyde [cytosol] <=> acetaldehyde [extracellular]

1626. MAR04949
   urea [cytosol] <=> urea [extracellular]
   Genes: AQP9 or SLC14A2 or SLC14A1
   Evidence: PMID 10505683, 10747366, 11546670, 12571750, 12856182, 8514890, 9124577

1627. MAR04969
   nicotinamide [cytosol] <=> nicotinamide [extracellular]
   Evidence: PMID 17928533

1628. MAR04980
   thymine [cytosol] => thymine [extracellular]
   Genes: SLC29A2
   Evidence: PMID 12838422, 168203, 3728675, 8438778, 12006583, 14747464, 16595656, 17187757, 17279066, 6778226, 7479738, 7419607, 1260500 Closed in the default model.

1629. MAR04985
   guanine [cytosol] => guanine [extracellular]
   Genes: SLC29A2
   Evidence: PMID 12838422, 168203, 3728675, 8438778, 12006583, 14747464, 16595656, 17187757, 17279066, 6778226, 7479738, 7419607, 1260500 Closed in the default model.

1630. MAR04990
   H2S [cytosol] <=> H2S [extracellular]

1631. MAR04993
   pyridoxine [cytosol] <=> pyridoxine [extracellular]
   Evidence: PMID 14977409

1632. MAR04994
   spermidine [cytosol] <=> spermidine [extracellular]
   Genes: SLC22A1
   Evidence: PMID 1526979

1633. MAR04996
   glucosamine [extracellular] => glucosamine [cytosol]
   Genes: SLC2A1 or SLC2A2 or SLC2A4
   Evidence: PMID 12750891

1634. MAR05000
   ethanol [cytosol] <=> ethanol [extracellular]

1635. MAR05002
   ribitol [cytosol] <=> ribitol [extracellular]
   Evidence: PMID 15234337

1636. MAR05005
   bilirubin [extracellular] + Na+ [extracellular] => bilirubin [cytosol] + Na+ [cytosol]
   Genes: CP
   Evidence: PMID 11023036, 1554704, 18021224, 4553030, 8725559

1637. MAR05009
   NO [cytosol] <=> NO [extracellular]

1638. MAR05010
   pyridoxamine [cytosol] <=> pyridoxamine [extracellular]
   Evidence: PMID 14977409

1639. MAR05011
   methylglyoxal [cytosol] <=> methylglyoxal [extracellular]

1640. MAR05020
   D-3-amino-isobutanoate [cytosol] => D-3-amino-isobutanoate [extracellular]

1641. MAR05023
   NH4+ [cytosol] => NH4+ [extracellular]
   Genes: RHAG Closed in the default model.

1642. MAR05198
   albumin [cytosol] => albumin [extracellular]
   Evidence: PMID 15843442, 2396980, 3578517, 9160046 Closed in the default model.

1643. MAR05197
   albumin [extracellular] => albumin [lysosome]
   Evidence: PMID 15843442, 2396980, 3578517, 9160046 Closed in the default model.

1644. MAR05200
   antichymotrypsin [cytosol] => antichymotrypsin [extracellular] Closed in the default model.

1645. MAR05199
   antichymotrypsin [extracellular] => antichymotrypsin [lysosome] Closed in the default model.

1646. MAR05202
   antitrypsin [cytosol] <=> antitrypsin [extracellular]
   Evidence: PMID 12023832, 15843442, 2396980, 3578517, 7544533, 9160046

1647. MAR05201
   antitrypsin [extracellular] => antitrypsin [lysosome]
   Evidence: PMID 12023832, 15843442, 2396980, 3578517, 7544533, 9160046 Closed in the default model.

1648. MAR05206
   apoA1 [cytosol] <=> apoA1 [extracellular]
   Evidence: PMID 15976321, 16680030

1649. MAR05204
   apoA1 [extracellular] => apoA1 [lysosome]
   Evidence: PMID 12006608 Closed in the default model.

1650. MAR05213
   fibrinogen [cytosol] => fibrinogen [extracellular]
   Evidence: PMID 10766195, 11460506, 18676163, 2695254 Closed in the default model.

1651. MAR05212
   fibrinogen [extracellular] => fibrinogen [lysosome]
   Evidence: PMID 10766195, 11460506, 18676163, 2695254 Closed in the default model.

1652. MAR05215
   haptoglobin [cytosol] => haptoglobin [extracellular] Closed in the default model.

1653. MAR05214
   haptoglobin [extracellular] => haptoglobin [lysosome] Closed in the default model.

1654. MAR05216
   plasminogen [cytosol] => plasminogen [extracellular] Closed in the default model.

1655. MAR05217
   plasminogen [extracellular] => plasminogen [lysosome] Closed in the default model.

1656. MAR05219
   prothrombin [cytosol] => prothrombin [extracellular] Closed in the default model.

1657. MAR05218
   prothrombin [extracellular] => prothrombin [lysosome] Closed in the default model.

1658. MAR05221
   MAM00186c [cytosol] <=> MAM00186s [extracellular]

1659. MAR05220
   MAM00186s [extracellular] => MAM00186l [lysosome] Closed in the default model.

1660. MAR05231
   LPL [cytosol] => LPL [extracellular] Closed in the default model.

1661. MAR05232
   HDL remnant [extracellular] => HDL remnant [lysosome] Closed in the default model.

1662. MAR05236
   HDL [endoplasmic reticulum] => HDL [extracellular] Closed in the default model.

1663. MAR05237
   LDL remnant [extracellular] => LDL remnant [lysosome]

1664. MAR05240
   LDL [endoplasmic reticulum] => LDL [extracellular] Closed in the default model.

1665. MAR05246
   chylomicron remnant [extracellular] => chylomicron remnant [lysosome]
   Genes: LDLR

1666. MAR05295, EC 3.6.3.9
   ATP [cytosol] + H2O [cytosol] + K+ [extracellular] + Na+ [cytosol] => ADP [cytosol] + H+ [cytosol] + K+ [cytosol] + Na+ [extracellular] + Pi [cytosol]
   Genes: (ATP1B4 and FXYD2 and ATP1A1) or (ATP1A2 and ATP1B2 and FXYD2) or (ATP1A2 and ATP1B3 and FXYD2) or (ATP1B4 and ATP1A3 and FXYD2) or (ATP1A3 and FXYD2 and ATP1B1) or (ATP1A3 and ATP1B2 and FXYD2) or (ATP1B3 and ATP1A3 and FXYD2) or (ATP1B4 and ATP1A4 and FXYD2) or (ATP1A4 and FXYD2 and ATP1B1) or (ATP1B2 and ATP1A4 and FXYD2) or (ATP1B3 and ATP1A4 and FXYD2) or (FXYD2 and ATP1B1 and ATP1A1) or (ATP1B2 and FXYD2 and ATP1A1) or (ATP1B3 and FXYD2 and ATP1A1) or (ATP1A2 and ATP1B4 and FXYD2) or (ATP1A2 and FXYD2 and ATP1B1)
   Evidence: PMID 2835623, 6258180

1667. MAR05296
   methanol [cytosol] <=> methanol [extracellular]

1668. MAR05303
   ATP [cytosol] <=> ATP [extracellular]
   Evidence: PMID 10913128, 11147574, 11557556, 12269403, 14613890, 15210701, 15958381, 17124168, 179827, 18697206, 3031070, 3244197, 9305892

1669. MAR05413
   H+ [extracellular] + Pi [extracellular] => H+ [cytosol] + Pi [cytosol]
   Genes: SLC20A1 or SLC20A2

1670. MAR05429
   ATP [cytosol] + H2O [cytosol] + 2 K+ [extracellular] + 3 Na+ [cytosol] => ADP [cytosol] + H+ [cytosol] + 2 K+ [cytosol] + 3 Na+ [extracellular] + Pi [cytosol]
   Genes: (ATP1B4 and FXYD2 and ATP1A1) or (ATP1A2 and ATP1B2 and FXYD2) or (ATP1A2 and ATP1B3 and FXYD2) or (ATP1B4 and ATP1A3 and FXYD2) or (ATP1A3 and FXYD2 and ATP1B1) or (ATP1A3 and ATP1B2 and FXYD2) or (ATP1B3 and ATP1A3 and FXYD2) or (ATP1B4 and ATP1A4 and FXYD2) or (ATP1A4 and FXYD2 and ATP1B1) or (ATP1B2 and ATP1A4 and FXYD2) or (ATP1B3 and ATP1A4 and FXYD2) or (FXYD2 and ATP1B1 and ATP1A1) or (ATP1B2 and FXYD2 and ATP1A1) or (ATP1B3 and FXYD2 and ATP1A1) or (ATP1A2 and ATP1B4 and FXYD2) or (ATP1A2 and FXYD2 and ATP1B1)

1671. MAR05430
   H+ [cytosol] + Na+ [extracellular] => H+ [extracellular] + Na+ [cytosol]
   Genes: SLC9A3 or SLC9A1 or SLC9A2 or SLC9A5 or SLC9A4 or SLC9A9 Closed in the default model.

1672. MAR05433
   K+ [cytosol] => K+ [extracellular]
   Genes: (ABCC8 and KCNJ8) or (ABCC9 and KCNJ8) or (ABCC8 and KCNJ11) or (ABCC9 and KCNJ11) Closed in the default model.

1673. MAR05435
   2 Na+ [extracellular] + taurolithocholate [extracellular] => 2 Na+ [cytosol] + taurolithocholate [cytosol]
   Genes: SLC10A1 or SLC10A2
   Evidence: PMID 11076396, 11819755, 17404808, 6384004 Closed in the default model.

1674. MAR05436
   glycolithocholate [extracellular] + 2 Na+ [extracellular] => glycolithocholate [cytosol] + 2 Na+ [cytosol]
   Genes: SLC10A1 or SLC10A2
   Evidence: PMID 11076396, 11819755, 17404808, 6384004

1675. MAR05437
   2 Na+ [extracellular] + tauroursodeoxycholate [extracellular] => 2 Na+ [cytosol] + tauroursodeoxycholate [cytosol]
   Genes: SLC10A1 or SLC10A2
   Evidence: PMID 11076396, 11819755, 17404808, 6384004 Closed in the default model.

1676. MAR05438
   glycoursodeoxycholate [extracellular] + 2 Na+ [extracellular] => glycoursodeoxycholate [cytosol] + 2 Na+ [cytosol]
   Genes: SLC10A1 or SLC10A2
   Evidence: PMID 11076396, 11819755, 17404808, 6384004 Closed in the default model.

1677. MAR05440
   bilirubin [extracellular] => bilirubin [cytosol]
   Evidence: PMID 12883891, 12856180, 11023036, 1554704, 18021224, 4553030, 793184, 8725559, 8781017, 12739169 Closed in the default model.

1678. MAR05993
   citrate [extracellular] + H+ [extracellular] => citrate [cytosol] + H+ [cytosol] Closed in the default model.

1679. MAR05994
   citrate [extracellular] + Na+ [extracellular] => citrate [cytosol] + Na+ [cytosol]
   Genes: SLC13A2 or SLC13A5 Closed in the default model.

1680. MAR05995
   citrate [extracellular] + 2 Na+ [extracellular] => citrate [cytosol] + 2 Na+ [cytosol]
   Genes: SLC13A2 Closed in the default model.

1681. MAR05996
   citrate [extracellular] + 3 Na+ [extracellular] => citrate [cytosol] + 3 Na+ [cytosol]
   Genes: SLC7A6 or SLC13A3
   Evidence: PMID 12739168, 12915942

1682. MAR05997
   citrate [extracellular] + 4 Na+ [extracellular] => citrate [cytosol] + 4 Na+ [cytosol]
   Genes: SLC13A5
   Evidence: PMID 12915942 Closed in the default model.

1683. MAR06057
   Na+ [extracellular] + Pi [extracellular] => Na+ [cytosol] + Pi [cytosol]
   Genes: SLC17A1
   Evidence: PMID 12811560 Closed in the default model.

1684. MAR06247
   prostaglandin F2alpha [extracellular] => prostaglandin F2alpha [cytosol]
   Genes: SLC22A2 or SLC22A3 or SLCO2A1 or SLC22A1
   Evidence: PMID 12883891, 12856180, 11023036, 1554704, 18021224, 4553030, 793184, 8725559, 8781017, 12739169

1685. MAR06252
   20-hydroxy-arachidonate [cytosol] => 20-hydroxy-arachidonate [extracellular]
   Evidence: PMID 12883891, 12856180, 11023036, 1554704, 18021224, 4553030, 793184, 8725559, 8781017, 12739169 Closed in the default model.

1686. MAR06266
   prostaglandin D2 [extracellular] => prostaglandin D2 [cytosol]
   Genes: SLCO2A1
   Evidence: PMID 12883891, 12856180, 11023036, 1554704, 18021224, 4553030, 793184, 8725559, 8781017, 12739169

1687. MAR06406
   ATP [cytosol] + H2O [cytosol] + lipoic acid [extracellular] + 2 Na+ [extracellular] => ADP [cytosol] + H+ [cytosol] + lipoic acid [cytosol] + 2 Na+ [cytosol] + Pi [cytosol]
   Genes: SLC5A6
   Evidence: PMID 16415531

1688. MAR06424
   alpha-tocotrienol [cytosol] <=> alpha-tocotrienol [extracellular]

1689. MAR06439
   gamma-tocotrienol [extracellular] => gamma-tocotrienol [cytosol]

1690. MAR06440
   gamma-tocotrienol [cytosol] => gamma-tocotrienol [endoplasmic reticulum] Closed in the default model.

1691. MAR06462
   gamma-tocopherol [cytosol] <=> gamma-tocopherol [extracellular]

1692. MAR06474
   alpha-tocopherol [cytosol] <=> alpha-tocopherol [extracellular]
   Genes: NPC1L1 and SCARB1

1693. MAR06512
   FAD [cytosol] <=> FAD [extracellular]
   Genes: MTREX or PHPT1 or MTMR1 or PLPP1 or TRNT1 or MTMR2 or SGPP1 or MTMR6 or PLPP2 or PLPP3 or SGPP2
   Evidence: PMID 14977409, 17466261

1694. MAR06516
   hydrogen-cyanide [cytosol] <=> hydrogen-cyanide [extracellular]

1695. MAR06628
   retinol [extracellular] => retinol [cytosol]
   Genes: (RBP1 and STRA6 and RBP4) or (RBP2 and STRA6 and RBP4)

1696. MAR06629
   retinol [cytosol] <=> retinol [endoplasmic reticulum]

1697. MAR07109
   benzo[a]pyrene [extracellular] => benzo[a]pyrene [cytosol]

1698. MAR07111
   naphthalene [extracellular] => naphthalene [cytosol]

1699. MAR07113
   aflatoxin B1 [extracellular] => aflatoxin B1 [cytosol]

1700. MAR07115
   trichloroethene [extracellular] => trichloroethene [cytosol]

1701. MAR07117
   bromobenzene [extracellular] => bromobenzene [cytosol]

1702. MAR07119
   7,12-dimethylbenz[a]anthracene [extracellular] => 7,12-dimethylbenz[a]anthracene [cytosol]

1703. MAR07121
   4-(n-nitrosomethylamino)-1-(3-pyridyl)-1-butanone [extracellular] => 4-(n-nitrosomethylamino)-1-(3-pyridyl)-1-butanone [cytosol]

1704. MAR07123
   1-nitronaphthalene [extracellular] => 1-nitronaphthalene [cytosol]

1705. MAR07125
   1,1-dichloroethylene [extracellular] => 1,1-dichloroethylene [cytosol]

1706. MAR07127
   1,2-dibromoethane [extracellular] => 1,2-dibromoethane [cytosol]

1707. MAR07223
   heparan sulfate proteoglycan [Golgi apparatus] => heparan sulfate proteoglycan [extracellular]

1708. MAR07224
   heparan sulfate proteoglycan [extracellular] => heparan sulfate proteoglycan [lysosome]

1709. MAR07253
   xylitol [cytosol] <=> xylitol [extracellular]

1710. MAR07372
   keratan sulfate I [Golgi apparatus] => keratan sulfate I [extracellular]

1711. MAR07374
   keratan sulfate I [extracellular] => keratan sulfate I [lysosome]

1712. MAR07453
   keratan sulfate II (core 2-linked) [Golgi apparatus] => keratan sulfate II (core 2-linked) [extracellular]

1713. MAR07454
   keratan sulfate II (core 2-linked) [extracellular] => keratan sulfate II (core 2-linked) [lysosome]

1714. MAR07482
   keratan sulfate II (core 4-linked) [Golgi apparatus] => keratan sulfate II (core 4-linked) [extracellular]

1715. MAR07483
   keratan sulfate II (core 4-linked) [extracellular] => keratan sulfate II (core 4-linked) [lysosome]

1716. MAR07499
   chondroitin sulfate A (GalNAc4S-GlcA) proteoglycan [Golgi apparatus] => chondroitin sulfate A (GalNAc4S-GlcA) proteoglycan [extracellular]
   Genes: SLC29A2 Closed in the default model.

1717. MAR07500
   chondroitin sulfate A (GalNAc4S-GlcA) proteoglycan [extracellular] => chondroitin sulfate A (GalNAc4S-GlcA) proteoglycan [lysosome]

1718. MAR07511
   chondroitin sulfate B - dermatan sulfate (IdoA2S-GalNAc4S) proteoglycan [Golgi apparatus] => chondroitin sulfate B - dermatan sulfate (IdoA2S-GalNAc4S) proteoglycan [extracellular] Closed in the default model.

1719. MAR07512
   chondroitin sulfate B - dermatan sulfate (IdoA2S-GalNAc4S) proteoglycan [extracellular] => chondroitin sulfate B - dermatan sulfate (IdoA2S-GalNAc4S) proteoglycan [lysosome]

1720. MAR07523
   chondroitin sulfate C (GalNAc6S-GlcA) proteoglycan [Golgi apparatus] => chondroitin sulfate C (GalNAc6S-GlcA) proteoglycan [extracellular] Closed in the default model.

1721. MAR07524
   chondroitin sulfate C (GalNAc6S-GlcA) proteoglycan [extracellular] => chondroitin sulfate C (GalNAc6S-GlcA) proteoglycan [lysosome]

1722. MAR07539
   chondroitin sulfate D (GlcNAc6S-GlcA2S) proteoglycan [Golgi apparatus] => chondroitin sulfate D (GlcNAc6S-GlcA2S) proteoglycan [extracellular] Closed in the default model.

1723. MAR07540
   chondroitin sulfate D (GlcNAc6S-GlcA2S) proteoglycan [extracellular] => chondroitin sulfate D (GlcNAc6S-GlcA2S) proteoglycan [lysosome]

1724. MAR07555
   chondroitin sulfate E (GalNAc4,6diS-GlcA) proteoglycan [Golgi apparatus] => chondroitin sulfate E (GalNAc4,6diS-GlcA) proteoglycan [extracellular]

1725. MAR07556
   chondroitin sulfate E (GalNAc4,6diS-GlcA) proteoglycan [extracellular] => chondroitin sulfate E (GalNAc4,6diS-GlcA) proteoglycan [lysosome]

1726. MAR07579
   PA6 [Golgi apparatus] => PA6 [extracellular] Closed in the default model.

1727. MAR07581
   PA6 [extracellular] => PA6 [lysosome] Closed in the default model.

1728. MAR07583
   n2m2nmasn [Golgi apparatus] <=> n2m2nmasn [extracellular]

1729. MAR07584
   n2m2nmasn [extracellular] => n2m2nmasn [lysosome]

1730. MAR07608
   2-acetyl-1-alkyl-sn-glycero-3-phosphocholine [cytosol] <=> 2-acetyl-1-alkyl-sn-glycero-3-phosphocholine [extracellular]

1731. MAR07609
   1-organyl-2-lyso-sn-glycero-3-phosphocholine [cytosol] => 1-organyl-2-lyso-sn-glycero-3-phosphocholine [extracellular] Closed in the default model.

1732. MAR07634
   3 5-hydroxy-L-tryptophan [cytosol] + 2 ATP [cytosol] + 2 H2O [cytosol] => 3 5-hydroxy-L-tryptophan [extracellular] + 2 ADP [cytosol] + 2 H+ [cytosol] + 2 Pi [cytosol]
   Genes: SLC18A1 or SLC18A2

1733. MAR07635
   3 adrenaline [cytosol] + 2 ATP [cytosol] + 2 H2O [cytosol] => 2 ADP [cytosol] + 3 adrenaline [extracellular] + 2 H+ [cytosol] + 2 Pi [cytosol]
   Genes: SLC18A1 or SLC18A2 Closed in the default model.

1734. MAR09192
   adrenaline [cytosol] <=> adrenaline [extracellular]
   Genes: SLC22A2 or SLC29A4 or SLC22A1

1735. MAR07679
   1-methylnicotinamide [cytosol] + ATP [cytosol] + H2O [cytosol] => 1-methylnicotinamide [extracellular] + ADP [cytosol] + H+ [cytosol] + Pi [cytosol] Closed in the default model.

1736. MAR09618
   1-methylnicotinamide [cytosol] <=> 1-methylnicotinamide [extracellular]
   Genes: SLC22A2 or SLC22A1

1737. MAR07680
   cys-gly [extracellular] + 2 H+ [extracellular] => cys-gly [cytosol] + 2 H+ [cytosol]
   Genes: SLC15A1 or SLC15A2

1738. MAR07690
   PNP [cytosol] => PNP [extracellular] Closed in the default model.

1739. MAR07691
   ATP [cytosol] + cAMP [cytosol] + H2O [cytosol] => ADP [cytosol] + cAMP [extracellular] + H+ [cytosol] + Pi [cytosol]
   Genes: ABCC5 or ABCC11 or ABCC4

1740. MAR07692
   ATP [cytosol] + cGMP [cytosol] + H2O [cytosol] => ADP [cytosol] + cGMP [extracellular] + H+ [cytosol] + Pi [cytosol]
   Genes: ABCC5 or ABCC11 or ABCC4

1741. MAR07735
   heme [cytosol] <=> heme [extracellular]
   Genes: SLC46A1
   Evidence: PMID 17129779

1742. MAR07774
   NAD+ [cytosol] => NAD+ [extracellular]

1743. MAR07781
   ADP [cytosol] => ADP [extracellular] Closed in the default model.

1744. MAR07787
   CTP [cytosol] => CTP [extracellular] Closed in the default model.

1745. MAR07798
   CO [cytosol] <=> CO [extracellular]

1746. MAR07896
   ethanolamine [cytosol] <=> ethanolamine [extracellular]

1747. MAR07898
   ITP [cytosol] <=> ITP [extracellular]

1748. MAR07900
   dITP [cytosol] <=> dITP [extracellular]

1749. MAR07903
   malonate [cytosol] => malonate [extracellular] Closed in the default model.

1750. MAR07904
   Na+ [extracellular] + selenate [extracellular] => Na+ [cytosol] + selenate [cytosol]
   Genes: SLC13A1

1751. MAR07905
   ADP-ribose [cytosol] <=> ADP-ribose [extracellular]
   Genes: CD38

1752. MAR07906
   dihydroneopterin [cytosol] => dihydroneopterin [extracellular] Closed in the default model.

1753. MAR07961
   6beta-hydroxytestosterone [cytosol] => 6beta-hydroxytestosterone [extracellular] Closed in the default model.

1754. MAR07964
   ATP [cytosol] + estrone-glucuronide [cytosol] + H2O [cytosol] => ADP [cytosol] + estrone-glucuronide [extracellular] + H+ [cytosol] + Pi [cytosol]
   Genes: ABCC3

1755. MAR07967
   androsterone-glucuronide [cytosol] + ATP [cytosol] + H2O [cytosol] => ADP [cytosol] + androsterone-glucuronide [extracellular] + H+ [cytosol] + Pi [cytosol]
   Genes: ABCC1

1756. MAR07975
   5alpha-dihydrotestosterone-sulfate [cytosol] <=> 5alpha-dihydrotestosterone-sulfate [extracellular]

1757. MAR07979
   testosterone sulfate [cytosol] => testosterone sulfate [extracellular] Closed in the default model.

1758. MAR07982
   ATP [cytosol] + etiocholan-3alpha-ol-17-one 3-glucuronide [cytosol] + H2O [cytosol] => ADP [cytosol] + etiocholan-3alpha-ol-17-one 3-glucuronide [extracellular] + H+ [cytosol] + Pi [cytosol]
   Genes: ABCC1

1759. MAR07986
   16-glucuronide-estriol [cytosol] + ATP [cytosol] + H2O [cytosol] => 16-glucuronide-estriol [extracellular] + ADP [cytosol] + H+ [cytosol] + Pi [cytosol]
   Genes: ABCC1

1760. MAR07990
   5alpha-dihydrotestosterone-glucuronide [cytosol] + ATP [cytosol] + H2O [cytosol] => 5alpha-dihydrotestosterone-glucuronide [extracellular] + ADP [cytosol] + H+ [cytosol] + Pi [cytosol]
   Genes: ABCC1

1761. MAR07994
   vitamin D2 [cytosol] <=> vitamin D2 [extracellular]

1762. MAR07997
   25-hydroxyvitamin D2 [cytosol] <=> 25-hydroxyvitamin D2 [extracellular]

1763. MAR08010
   calcidiol [cytosol] <=> calcidiol [extracellular]

1764. MAR08023
   [protein]-L-lysine [cytosol] => [protein]-L-lysine [extracellular] Closed in the default model.

1765. Peptide (Lysine) Nuclear Transport via Diffusion, EC 3.1.4.17
   [protein]-L-lysine [extracellular] => [protein]-L-lysine [nucleus] Closed in the default model.

1766. MAR08024
   [protein]-L-lysine [cytosol] <=> [protein]-L-lysine [nucleus]

1767. MAR08031
   debrisoquin [cytosol] <=> debrisoquin [extracellular]
   Genes: SLC22A2

1768. MAR08033
   4-hydroxy-debrisoquine [cytosol] <=> 4-hydroxy-debrisoquine [extracellular]

1769. MAR08035
   4-nitrocatechol [cytosol] => 4-nitrocatechol [extracellular] Closed in the default model.

1770. MAR08039
   coumarin [cytosol] => coumarin [extracellular] Closed in the default model.

1771. MAR08041
   umbelliferone [cytosol] => umbelliferone [extracellular] Closed in the default model.

1772. MAR08042
   antipyrine [cytosol] <=> antipyrine [extracellular]

1773. MAR08044
   edaravone [cytosol] <=> edaravone [extracellular]

1774. MAR08045
   omeprazole [cytosol] <=> omeprazole [extracellular]

1775. MAR08047
   5-hydroxy-omeprazole [cytosol] <=> 5-hydroxy-omeprazole [extracellular]

1776. MAR08048
   paclitaxel [cytosol] => paclitaxel [extracellular] Closed in the default model.

1777. MAR08050
   6-hydroxypaclitaxel [cytosol] => 6-hydroxypaclitaxel [extracellular] Closed in the default model.

1778. MAR08051
   tolbutamide [cytosol] => tolbutamide [extracellular] Closed in the default model.

1779. MAR08053
   4-hydroxy-tolbutamide [cytosol] => 4-hydroxy-tolbutamide [extracellular] Closed in the default model.

1780. MAR08054
   nifedipine [cytosol] => nifedipine [extracellular] Closed in the default model.

1781. MAR08056
   hydroxy-nifedipine [cytosol] => hydroxy-nifedipine [extracellular] Closed in the default model.

1782. MAR08057
   ebastine [cytosol] => ebastine [extracellular] Closed in the default model.

1783. MAR08061
   hydroxylated-ebastine [cytosol] => hydroxylated-ebastine [extracellular] Closed in the default model.

1784. MAR08073
   deoxyribose [cytosol] => deoxyribose [extracellular] Closed in the default model.

1785. MAR08079
   2-methylcitrate [cytosol] <=> 2-methylcitrate [extracellular]

1786. MAR08080
   3,4-dihydroxyphenylethyleneglycol [cytosol] <=> 3,4-dihydroxyphenylethyleneglycol [extracellular]

1787. MAR08095
   norepinephrine sulfate [cytosol] => norepinephrine sulfate [extracellular]

1788. MAR08101
   4-nitrophenyl-sulfate [cytosol] => 4-nitrophenyl-sulfate [extracellular] Closed in the default model.

1789. MAR08103
   4-pyridoxate [cytosol] + ATP [cytosol] + H2O [cytosol] => 4-pyridoxate [extracellular] + ADP [cytosol] + H+ [cytosol] + Pi [cytosol]

1790. MAR08104
   5-alpha-dihydrotestosterone [cytosol] <=> 5-alpha-dihydrotestosterone [extracellular]

1791. MAR08154
   gal-glcnac-gal-globoside [cytosol] <=> gal-glcnac-gal-globoside [extracellular]

1792. MAR08158
   sialyl(1,3)-sialyl(2,6)-galactosylgloboside [cytosol] <=> sialyl(1,3)-sialyl(2,6)-galactosylgloboside [extracellular]

1793. MAR08161
   sialyl(2,3)-sialyl(2,6)-galactosylgloboside [cytosol] <=> sialyl(2,3)-sialyl(2,6)-galactosylgloboside [extracellular]

1794. MAR08164
   disialylgalactosylgloboside [cytosol] => disialylgalactosylgloboside [extracellular] Closed in the default model.

1795. MAR08214
   digalactosylceramidesulfate [cytosol] <=> digalactosylceramidesulfate [extracellular]

1796. MAR08223
   fucosyl-galactosylgloboside [cytosol] => fucosyl-galactosylgloboside [extracellular] Closed in the default model.

1797. MAR08225
   acetyl-CoA [cytosol] <=> acetyl-CoA [Golgi apparatus]
   Genes: SLC33A1

1798. MAR08229
   9-O-acetylated-GD3 [cytosol] <=> 9-O-acetylated-GD3 [extracellular]

1799. MAR08231
   9-O-acetylated-GT3 [cytosol] <=> 9-O-acetylated-GT3 [extracellular]

1800. MAR08240
   sphinganine-1-phosphate [cytosol] <=> sphinganine-1-phosphate [extracellular]

1801. MAR08247
   sphingosylphosphorylcholine [cytosol] <=> sphingosylphosphorylcholine [extracellular]

1802. MAR08253
   galgalgalthcrm heparan sulfate [cytosol] <=> galgalgalthcrm heparan sulfate [extracellular]

1803. MAR08266
   fucacgalfucgalacglcgalgluside heparan sulfate [cytosol] <=> fucacgalfucgalacglcgalgluside heparan sulfate [extracellular]

1804. MAR08270
   fucgalfucgalacglcgalgluside heparan sulfate [cytosol] <=> fucgalfucgalacglcgalgluside heparan sulfate [extracellular]

1805. MAR08273
   glycolipid [cytosol] => glycolipid [extracellular] Closed in the default model.

1806. MAR08283
   galfuc12gal14acglcgalgluside heparan sulfate [cytosol] <=> galfuc12gal14acglcgalgluside heparan sulfate [extracellular]

1807. MAR08290
   type III A glycolipid [cytosol] <=> type III A glycolipid [extracellular]

1808. MAR08297
   type IIIAb [cytosol] <=> type IIIAb [extracellular]

1809. MAR08300
   galfucgalacglcgal14acglcgalgluside heparan sulfate [cytosol] => galfucgalacglcgal14acglcgalgluside heparan sulfate [extracellular] Closed in the default model.

1810. MAR08304
   galgalfucfucgalacglcgalacglcgal14acglcgalgluside heparan sulfate [cytosol] <=> galgalfucfucgalacglcgalacglcgal14acglcgalgluside heparan sulfate [extracellular]

1811. MAR08311
   fucfucfucgalacglc13galacglcgal14acglcgalgluside heparan sulfate [cytosol] <=> fucfucfucgalacglc13galacglcgal14acglcgalgluside heparan sulfate [extracellular]

1812. MAR08313
   fucfuc132galacglcgal14acglcgalgluside heparan sulfate [cytosol] => fucfuc132galacglcgal14acglcgalgluside heparan sulfate [extracellular] Closed in the default model.

1813. MAR08315
   fucfucfucgalacglcgal14acglcgalgluside heparan sulfate [cytosol] => fucfucfucgalacglcgal14acglcgalgluside heparan sulfate [extracellular] Closed in the default model.

1814. MAR08321
   IV3Neu5Ac,III4Fuc-Lc4Cer [cytosol] <=> IV3Neu5Ac,III4Fuc-Lc4Cer [extracellular]

1815. MAR08324
   lacto-N-fucopentaosyl-III-ceramide [cytosol] => lacto-N-fucopentaosyl-III-ceramide [extracellular] Closed in the default model.

1816. MAR08329
   3,8-LD1 [cytosol] => 3,8-LD1 [extracellular] Closed in the default model.

1817. MAR08336
   III3Fuc-nLc6Cer [cytosol] => III3Fuc-nLc6Cer [extracellular] Closed in the default model.

1818. MAR08339
   VI3NeuAc-nLc6Cer [cytosol] => VI3NeuAc-nLc6Cer [extracellular] Closed in the default model.

1819. MAR08340
   L-arabinose [cytosol] <=> L-arabinose [extracellular]

1820. MAR08343
   L-arabitol [cytosol] => L-arabitol [extracellular]

1821. MAR08374
   chitin-component [cytosol] => chitin-component [extracellular] Closed in the default model.

1822. MAR08408
   H2O2 [cytosol] => H2O2 [extracellular] Closed in the default model.

1823. MAR08420
   2,6-dimethylheptanoyl-carnitine [cytosol] => 2,6-dimethylheptanoyl-carnitine [extracellular] Closed in the default model.

1824. MAR08520
   1-alkyl-2-lysoglycerol-3-phosphocholine [cytosol] => 1-alkyl-2-lysoglycerol-3-phosphocholine [extracellular] Closed in the default model.

1825. MAR08536
   tyramine-O-sulfate [cytosol] => tyramine-O-sulfate [extracellular] Closed in the default model.

1826. MAR08567
   maltodecaose [cytosol] <=> maltodecaose [extracellular]

1827. MAR08586
   maltose [cytosol] <=> maltose [extracellular]
   Genes: SLC2A3

1828. MAR08593
   androsterone [cytosol] <=> androsterone [extracellular]

1829. MAR08595
   limonene [cytosol] <=> limonene [extracellular]

1830. MAR08597
   (-)-trans-carveol [cytosol] <=> (-)-trans-carveol [extracellular]

1831. MAR08599
   perillyl alcohol [cytosol] => perillyl alcohol [extracellular] Closed in the default model.

1832. MAR08600
   (+)-alpha-pinene [cytosol] => (+)-alpha-pinene [extracellular] Closed in the default model.

1833. MAR08602
   alpha-pinene-oxide [cytosol] => alpha-pinene-oxide [extracellular] Closed in the default model.

1834. MAR08612
   aquacob(III)alamin [extracellular] => aquacob(III)alamin [cytosol]

1835. MAR08636
   cytosine [cytosol] <=> cytosine [extracellular]
   Genes: SLC29A2

1836. MAR08678
   cortisol [cytosol] <=> cortisol [extracellular]

1837. MAR08679
   corticosterone [cytosol] <=> corticosterone [extracellular]

1838. MAR08686
   3-mercaptolactate-cysteine-disulfide [cytosol] => 3-mercaptolactate-cysteine-disulfide [extracellular] Closed in the default model.

1839. MAR08696
   beta-carotene [cytosol] <=> beta-carotene [extracellular]

1840. MAR08723
   dopamine-3-O-sulfate [cytosol] => dopamine-3-O-sulfate [extracellular]

1841. MAR08732
   3 Na+ [extracellular] + selenate [extracellular] => 3 Na+ [cytosol] + selenate [cytosol]
   Genes: SLC13A1 Closed in the default model.

1842. MAR08760
   D-tagatose [extracellular] => D-tagatose [cytosol]

1843. MAR08797
   phenylacetylglutamine [cytosol] <=> phenylacetylglutamine [extracellular]

1844. MAR08846
   dehydroascorbic acid [cytosol] => dehydroascorbic acid [extracellular]
   Genes: SLC2A3 or SLC2A1 or SLC2A4 Closed in the default model.

1845. MAR08849
   3,5,3-triiodothyronine-4-sulfate [cytosol] => 3,5,3-triiodothyronine-4-sulfate [extracellular] Closed in the default model.

1846. MAR08850
   ATP [cytosol] + H2O [cytosol] + testosterone glucuronide [cytosol] => ADP [cytosol] + H+ [cytosol] + Pi [cytosol] + testosterone glucuronide [extracellular]
   Genes: ABCC1

1847. MAR08852
   testosterone [cytosol] <=> testosterone [extracellular]

1848. MAR08853
   3 Na+ [extracellular] + thiosulfate [extracellular] => 3 Na+ [cytosol] + thiosulfate [cytosol]
   Genes: SLC13A1 Closed in the default model.

1849. MAR08854
   thromboxane A2 [cytosol] <=> thromboxane A2 [extracellular]

1850. MAR08861
   H2O [cytosol] + urea [cytosol] => H2O [extracellular] + urea [extracellular]
   Genes: SLC14A2 or SLC14A1 Closed in the default model.

1851. MAR08863
   12-hydroxydodecanoic acid [cytosol] => 12-hydroxydodecanoic acid [extracellular] Closed in the default model.

1852. MAR08864
   14-hydroxytetradecanoic acid [cytosol] => 14-hydroxytetradecanoic acid [extracellular] Closed in the default model.

1853. MAR08865
   16-hydroxyhexadecanoic acid [cytosol] => 16-hydroxyhexadecanoic acid [extracellular] Closed in the default model.

1854. MAR08866
   19-hydroxytestosterone [cytosol] <=> 19-hydroxytestosterone [extracellular]

1855. MAR08869
   aflatoxin B1-exo-8,9-epoxide [cytosol] <=> aflatoxin B1-exo-8,9-epoxide [extracellular]

1856. MAR08870
   estradiol-17beta [cytosol] <=> estradiol-17beta [extracellular]

1857. MAR08873
   IV3NeuAc,III3Fuc-nLc4Cer [cytosol] => IV3NeuAc,III3Fuc-nLc4Cer [extracellular] Closed in the default model.

1858. MAR08878
   globoside [cytosol] <=> globoside [extracellular]

1859. MAR08881
   GD1beta [cytosol] <=> GD1beta [extracellular]

1860. MAR08883
   GD1c [cytosol] => GD1c [extracellular] Closed in the default model.

1861. MAR08889
   betaine [extracellular] + 2 Na+ [extracellular] => betaine [cytosol] + 2 Na+ [cytosol]
   Genes: SLC6A12 Closed in the default model.

1862. MAR08892, EC 3.6.3.10
   ATP [cytosol] + H2O [cytosol] + K+ [extracellular] => ADP [cytosol] + H+ [cytosol] + K+ [cytosol] + Pi [cytosol]
   Genes: (ATP4A and ATP4B) or (ATP12A and ATP4B) Closed in the default model.

1863. MAR08893
   glycerate [cytosol] => glycerate [extracellular]